Cysteine metabolism in Acinetobacter baumannii strain 470.2668
Subsystem of iCN718 strain model 470.2668, a genome-scale metabolic model of Acinetobacter baumannii strain 470.2668. It holds 12 reactions and 10 genes.

- L Cystine C6H12N2O4S2 + H2O → Ammonium + Pyruvate + Thiocysteine in the cytosol. L-Cystine Lysteine-lyase (deaminating) (EC 4.4.1.1, 4.4.1.8, 4.4.1.), encoded by ABAYE0405.
- D-Cysteine + H2O ⇌ Hydrogen sulfide + Ammonium + Pyruvate in the cytosol. D-cysteine desulfhydrase (EC 4.4.1.15), encoded by ABAYE3037.
- O-Acetyl-L-serine + Hydrogen sulfide → Acetate + L-Cysteine + H+ in the cytosol. Cysteine synthase (EC 2.5.1.47, 2.5.1.65), encoded by ABAYE3184 or ABAYE3696.
- L-Cysteate + 2-Oxoglutarate ⇌ Acetate + L-Glutamate in the cytosol. ASPA1, encoded by ABAYE0951.
- L-Glutamate + Mercaptopyruvate → 2-Oxoglutarate + L-Cysteine in the cytosol. Cysteine transaminase (EC 2.6.1.1, 2.6.1.3), encoded by ABAYE0951.
- 3-Sulfino-L-alanine + 2-Oxoglutarate → 3-Sulfinopyruvate + L-Glutamate in the cytosol. ASPA2, encoded by ABAYE0951.
- L-Cysteine + H2O → Hydrogen sulfide + Ammonium + Pyruvate in the cytosol. Cysteine Desulfhydrase (EC 4.4.1.1, 4.4.1.28, 4.4.1.8), encoded by ABAYE0405.
- ATP C10H12N5O13P3 + L-Cysteine + TRNA(Cys) → AMP C10H12N5O7P + L-Cysteinyl-tRNA(Cys) + Diphosphate in the cytosol. Cysteinyl-tRNA synthetase (EC 6.1.1.15, 6.1.1.16), encoded by ABAYE2493.
- Acetyl-CoA + L-Serine ⇌ O-Acetyl-L-serine + Coenzyme A in the cytosol. Serine O-acetyltransferase (EC 2.3.1.30), encoded by ABAYE2191 or ABAYE2248.
- O-Acetyl-L-serine + Thiosulfate → Acetate + S-Sulfo-L-cysteine in the cytosol. O-acetyl-L-serine sulfhydrylase (EC 2.5.1.47), encoded by ABAYE3184 or ABAYE3696.
- O-Acetyl-L-serine + Reduced thioredoxin + Thiosulfate → Acetate + L-Cysteine + H+ + Sulfite + Oxidized thioredoxin in the cytosol. Cysteine synthase  Thiosulfate (EC 2.5.1.47, 2.5.1.49, 4.2.99.8), encoded by ABAYE3184 or ABAYE3696 or ABAYE0264.
- L-Serine → 2-Aminoacrylate + H2O in the cytosol. L-Serine hydro-lyase (EC 4.3.1.17), encoded by ABAYE2377.